39777.9 (emmamglass/PATHGENN): Pentose and glucuronate interconversions
Organism: Veillonella atypica
4 reactions and 4 genes.
The model file names no subsystems; reactions are grouped by the subsystem or pathway that their identifiers have in BiGG, VMH, KEGG or MetaCyc, so a group may be only a fragment of its pathway.
Identifiers like sbu:SpiBuddy_3010 are KEGG genes, often of other species, which seem to stand in for this genome's matching genes.

- D-Altronate + NAD ⇌ D-Tagaturonate + NADH + H+ in the cytosol. D-Altronate:NAD+ 3-oxidoreductase (EC 1.1.1.58), encoded by sbu:SpiBuddy_3010.
- Ribitol 5-phosphate + CTP ⇌ CDP-ribitol + PPi in the cytosol. CTP:D-ribitol-5-phosphate cytidylyltransferase (EC 2.7.7.40), encoded by vat:B7L28_03245.
- UTP + Glucose-1-phosphate ⇌ PPi + UDP-glucose in the cytosol. GALU (EC 2.7.7.9), encoded by vat:B7L28_03125.
- 2,5-Dioxopentanoate + H2O + NADP ⇌ NADPH + 2-Oxoglutarate + 2 H+ in the cytosol. 2,5-dioxopentanoate:NADP+ 5-oxidoreductase (EC 1.2.1.26, 1.2.1.3), encoded by vat:B7L28_07005.